Lysine degradation in Limosilactobacillus reuteri
Subsystem of Lactobacillus reuteri strain 111f (Tjmoutinho/Lactobacillus), a genome-scale metabolic model of Limosilactobacillus reuteri. It holds 3 reactions and 3 genes.
The model file names no subsystems; reactions are grouped by the subsystem or pathway that their identifiers have in BiGG, VMH, KEGG or MetaCyc, so a group may be only a fragment of its pathway.

1. 6-Amino-2-oxohexanoate cyclation
   2-Oxo-6-aminocaproate -> H2O + H+ + delta1-Piperideine-2-carboxylate  (cytosol)

2. D-2,6-Diaminohexanoic acid 5,6-aminomutase, EC 5.4.3.4
   D-Lysine <-> 2,5-Diaminohexanoate  (cytosol)
   Genes: 1598_._334_._peg_._1701

3. N2-(D-1-carboxylethyl)-L-lysine:NADP+ oxidoreductase (L-lysine-forming), EC 1.5.1.16
   H2O + NADP + Lysopine <-> NADPH + Pyruvate + L-Lysine + H+  (cytosol)
   Genes: 1598_._334_._peg_._1524 or 1598_._334_._peg_._452